Tryptophan metabolism in Homo sapiens
Subsystem of blankName (saracardoso/Metabolic_Models), a genome-scale metabolic model of Homo sapiens. It holds 14 reactions and 19 genes.

1. MAR03164, EC 4.2.1.17
   crotonyl-CoA + H2O => (S)-3-hydroxybutyryl-CoA  (mitochondria)
   Genes: HADHA and EHHADH and ECHS1
   Evidence: PMID 1735445, 8012501, 8188243, 13295248

2. MAR03166, EC 1.1.1.35, 1.1.1.211
   (S)-3-hydroxybutyryl-CoA + NAD+ => acetoacetyl-CoA + H+ + NADH  (mitochondria)
   Genes: HSD17B10 and HADHA and HADH
   Evidence: PMID 10231530, 10329704, 1651711, 1735445, 6773478, 7150615, 8188243, 8687463, 9553139, 8687463, 10231530

3. MAR03885, EC 2.3.1.9
   acetoacetyl-CoA + CoA <=> 2 acetyl-CoA  (mitochondria)
   Genes: ACAT1
   Evidence: PMID 10064897, 10806397, 1121274, 11330060, 15733928, 1679347, 16927236, 17236799, 1735445, 1979337, 3194209, 6131897, 6378901, 7911016, 8241273, 3709573

4. MAR04250
   2-amino-3-carboxymuconate semialdehyde => H+ + H2O + quinolinate  (cytosol) Closed in the default model.

5. MAR08091, EC 4.1.1.28
   3-hydroxy-L-kynurenine + H+ => 3-hydroxykynurenamine + CO2  (cytosol)
   Genes: DDC

6. MAR08092, EC 1.4.3.4
   3-hydroxykynurenamine + O2 => 4,8-dihydroxyquinoline + H+ + H2O2 + NH3  (cytosol)
   Genes: MAOB or MAOA

7. MAR08563, EC 1.2.1.4, 1.2.1.5
   H2O + indole-3-acetaldehyde + NAD+ => 2 H+ + indoleacetate + NADH  (mitochondria)
   Genes: ALDH2 or ALDH1B1 or ALDH7A1 Closed in the default model.

8. MAR08564, EC 2.6.1.7
   AKG + kynurenine => 4-(2-aminophenyl)-2,4-dioxobutanoate + glutamate  (cytosol)
   Genes: AADAT or KYAT3 or KYAT1 Closed in the default model.

9. MAR08565
   4-(2-aminophenyl)-2,4-dioxobutanoate => 4-hydroxy-2-quinolinecarboxylic acid + H2O  (cytosol) Closed in the default model.

10. MAR08566, EC 1.14.14.1
   H+ + melatonin + NADPH + O2 => 6-hydroxymelatonin + H2O + NADP+  (cytosol)
   Genes: CYP1B1 or CYP1A1 or CYP1A2 or CYP2C19 Closed in the default model.

11. RE2426C, EC 3.4.21.59
   H2O + melatonin => 6-hydroxymelatonin + 2 H+  (cytosol)
   Evidence: PMID 12044950 Closed in the default model.

12. RE2439C, EC 2.5.1.18
   4 H+ + 3 melatonin + 4 O2- => 3 formyl-N-acetyl-5-methoxykynurenamine + 2 H2O  (cytosol)
   Evidence: PMID 12044950

13. RE2601C, EC 3.4.15.1
   H2O + melatonin => H+ + melatonin radical  (cytosol)
   Evidence: PMID 12044950 Closed in the default model.

14. RE2746C
   melatonin radical => cyclic-3-hydroxymelatonin + H+  (cytosol)
   Evidence: PMID 12044950 Closed in the default model.